output_orthofinder_from_ec042 (PaulineGHG/aucomana): chitin derivatives degradation
Organism: an organism or community that the file does not name
3 reactions and 4 genes.

1. glucosamine-6-phosphate isomerase
   α-D-glucosamine 6-phosphate + H2O ⇌ β-D-fructofuranose 6-phosphate + ammonium  (cytosol)
   Genes: UTI89_C0672

2. N-acetyl-D-glucosamine kinase
   N-Acetyl-D-glucosamine + ATP → N-acetyl-D-glucosamine 6-phosphate + H+ + ADP  (cytosol)
   Genes: UTI89_C1247

3. N-acetylglucosamine-6-phosphate deacetylase
   N-acetyl-D-glucosamine 6-phosphate + H2O → D-glucosamine 6-phosphate + acetate  (cytosol)
   Genes: (UTI89_C3566) or (UTI89_C0671)